Biosynthesis of secondary metabolites - Dendrobates tinctorius (dyeing poison frog) (part 1 of 2)
KEGG pathway dtc01110
Organism: Dendrobates tinctorius (dyeing poison frog) (Eukaryotes > Animals > Amphibians > Anura)
Projected from a reference pathway through KEGG orthologs, so not all of it need apply to this organism.
Class: Pathway map

Heme biosynthesis, animals and fungi, glycine => heme (module M00868, complete in this genome)
(1) Glycine <=> 5-Aminolevulinate. Succinyl-CoA + Glycine <=> 5-Aminolevulinate + CoA + CO2 (R00830, EC 2.3.1.37). Catalysed by 5-aminolevulinate synthase: ALAS1 (141077485), 141101665.
(2) 5-Aminolevulinate <=> Porphobilinogen. 2 5-Aminolevulinate <=> Porphobilinogen + 2 H2O (R00036, EC 4.2.1.24). Catalysed by porphobilinogen synthase: ALAD (141068249).
(3) Porphobilinogen <=> Hydroxymethylbilane. 4 Porphobilinogen + H2O <=> Hydroxymethylbilane + 4 Ammonia (R00084, EC 2.5.1.61). Catalysed by hydroxymethylbilane synthase: HMBS (141082551).
(4) Hydroxymethylbilane <=> Uroporphyrinogen III. Hydroxymethylbilane <=> Uroporphyrinogen III + H2O (R03165, EC 4.2.1.75). Catalysed by uroporphyrinogen-III synthase: UROS (141056110).
(5) Uroporphyrinogen III <=> Coproporphyrinogen III. Uroporphyrinogen III <=> Coproporphyrinogen III + 4 CO2 (R03197, EC 4.1.1.37). Catalysed by uroporphyrinogen decarboxylase: UROD (141048647).
(6) Coproporphyrinogen III <=> Protoporphyrinogen IX. Coproporphyrinogen III + Oxygen <=> Protoporphyrinogen IX + 2 CO2 + 2 H2O (R03220, EC 1.3.3.3). Catalysed by coproporphyrinogen III oxidase: CPOX (141097321).
(7) Protoporphyrinogen IX <=> Protoporphyrin. Protoporphyrinogen IX + 3 Oxygen <=> Protoporphyrin + 3 Hydrogen peroxide (R03222, EC 1.3.3.4). Catalysed by protoporphyrinogen/coproporphyrinogen III oxidase: PPOX (141082877).
(8) Protoporphyrin <=> Heme. Protoporphyrin + Fe2+ <=> Heme + 2 H+ (R00310, EC 4.98.1.1). Catalysed by protoporphyrin/coproporphyrin ferrochelatase: FECH (141048356).

C5 isoprenoid biosynthesis, mevalonate pathway (module M00095, complete in this genome)
(1) Acetyl-CoA <=> Acetoacetyl-CoA. 2 Acetyl-CoA <=> CoA + Acetoacetyl-CoA (R00238, EC 2.3.1.16, 2.3.1.9). Catalysed by acetyl-CoA C-acetyltransferase: ACAT2 (141063582), ACAT1 (141096422); acetyl-CoA acyltransferase 2: ACAA2 (141100981); acetyl-CoA acyltransferase: HADHB (141074363); acetyl-CoA acyltransferase 1: ACAA1 (141095470).
(2) Acetoacetyl-CoA + Acetyl-CoA <=> (S)-3-Hydroxy-3-methylglutaryl-CoA. (S)-3-Hydroxy-3-methylglutaryl-CoA + CoA <=> Acetyl-CoA + H2O + Acetoacetyl-CoA (R01978, EC 2.3.3.10). Catalysed by hydroxymethylglutaryl-CoA synthase: HMGCS1 (141097204).
(3) (S)-3-Hydroxy-3-methylglutaryl-CoA <=> (R)-Mevalonate. (R)-Mevalonate + CoA + 2 NADP+ <=> (S)-3-Hydroxy-3-methylglutaryl-CoA + 2 NADPH + 2 H+ (R02082, EC 1.1.1.34). Catalysed by hydroxymethylglutaryl-CoA reductase (NADPH): HMGCR (141097108).
(4) (R)-Mevalonate <=> (R)-5-Phosphomevalonate. ATP + (R)-Mevalonate <=> ADP + (R)-5-Phosphomevalonate (R02245, EC 2.7.1.36). Catalysed by mevalonate kinase: MVK (141096172).
(5) (R)-5-Phosphomevalonate <=> (R)-5-Diphosphomevalonate. ATP + (R)-5-Phosphomevalonate <=> ADP + (R)-5-Diphosphomevalonate (R03245, EC 2.7.4.2). Catalysed by phosphomevalonate kinase: PMVK (141055701).
(6) (R)-5-Diphosphomevalonate <=> Isopentenyl diphosphate. ATP + (R)-5-Diphosphomevalonate <=> ADP + Orthophosphate + Isopentenyl diphosphate + CO2 (R01121, EC 4.1.1.33). Catalysed by diphosphomevalonate decarboxylase: MVD (141058737).
(7) Isopentenyl diphosphate <=> Dimethylallyl diphosphate (R01123, EC 5.3.3.2). Catalysed by isopentenyl-diphosphate Delta-isomerase: 141095567.

C10-C20 isoprenoid biosynthesis, non-plant eukaryotes (module M00367, complete in this genome)
(1) Dimethylallyl diphosphate + Isopentenyl diphosphate <=> Geranyl diphosphate. Dimethylallyl diphosphate + Isopentenyl diphosphate <=> Diphosphate + Geranyl diphosphate (R01658, EC 2.5.1.1). Catalysed by farnesyl diphosphate synthase: 141055666; geranylgeranyl diphosphate synthase, type III: GGPS1 (141072906).
(2) Geranyl diphosphate + Isopentenyl diphosphate <=> trans,trans-Farnesyl diphosphate. Geranyl diphosphate + Isopentenyl diphosphate <=> Diphosphate + trans,trans-Farnesyl diphosphate (R02003, EC 2.5.1.10). Catalysed by farnesyl diphosphate synthase: 141055666; geranylgeranyl diphosphate synthase, type III: GGPS1.
(3) trans,trans-Farnesyl diphosphate + Isopentenyl diphosphate <=> Geranylgeranyl diphosphate. trans,trans-Farnesyl diphosphate + Isopentenyl diphosphate <=> Diphosphate + Geranylgeranyl diphosphate (R02061, EC 2.5.1.29). Catalysed by geranylgeranyl diphosphate synthase, type III: GGPS1.

Ergocalciferol biosynthesis, FPP => ergosterol/ergocalciferol (module M00102, partly present)
(1) trans,trans-Farnesyl diphosphate <=> Presqualene diphosphate. 2 trans,trans-Farnesyl diphosphate <=> Diphosphate + Presqualene diphosphate (R00702, EC 2.5.1.21). Catalysed by farnesyl-diphosphate farnesyltransferase: FDFT1 (141098524).
(2) Presqualene diphosphate <=> Squalene. Presqualene diphosphate + NADPH + H+ <=> Diphosphate + Squalene + NADP+ (R02872, EC 2.5.1.21). Catalysed by farnesyl-diphosphate farnesyltransferase: FDFT1.
(3) Squalene <=> (S)-2,3-Epoxysqualene. Squalene + Oxygen + [Reduced NADPH---hemoprotein reductase] <=> (S)-2,3-Epoxysqualene + [Oxidized NADPH---hemoprotein reductase] + H2O (R02874, EC 1.14.14.17). Catalysed by squalene monooxygenase: SQLE (141101304).
(4) (S)-2,3-Epoxysqualene <=> Lanosterol (R03199, EC 5.4.99.7). Catalysed by lanosterol synthase: LSS (141091804).
(5) Lanosterol <=> 4,4-Dimethyl-5alpha-cholesta-8,14,24-trien-3beta-ol. Lanosterol + 3 [Reduced NADPH---hemoprotein reductase] + 3 Oxygen <=> 4,4-Dimethyl-5alpha-cholesta-8,14,24-trien-3beta-ol + Formate + 3 [Oxidized NADPH---hemoprotein reductase] + 4 H2O (R05640, EC 1.14.14.154). Catalysed by sterol 14alpha-demethylase: CYP51A1 (141095723).
(6) 4,4-Dimethyl-5alpha-cholesta-8,14,24-trien-3beta-ol <=> 14-Demethyllanosterol. 14-Demethyllanosterol + NADP+ <=> 4,4-Dimethyl-5alpha-cholesta-8,14,24-trien-3beta-ol + NADPH + H+ (R05639, EC 1.3.1.70). Catalysed by Delta14-sterol reductase: TM7SF2 (141058297); Delta14-sterol reductase (lamin-B receptor): LBR (141060124).
(7) 14-Demethyllanosterol <=> 4alpha-Methylzymosterol-4-carboxylate. 14-Demethyllanosterol + 6 Ferrocytochrome b5 + 3 Oxygen + 6 H+ <=> 4alpha-Methylzymosterol-4-carboxylate + 6 Ferricytochrome b5 + 4 H2O (R07509, EC 1.14.18.9). Catalysed by methylsterol monooxygenase: MSMO1 (141091447).
(8) 4alpha-Methylzymosterol-4-carboxylate <=> 3-Keto-4-methylzymosterol. 4alpha-Methylzymosterol-4-carboxylate + NADP+ <=> 3-Keto-4-methylzymosterol + NADPH + H+ + CO2 (R07494, EC 1.1.1.170). Catalysed by sterol-4alpha-carboxylate 3-dehydrogenase (decarboxylating): NSDHL (141048071).
(9) 3-Keto-4-methylzymosterol <=> 4alpha-Methylzymosterol. 3-Keto-4-methylzymosterol + NADPH + H+ <=> 4alpha-Methylzymosterol + NADP+ (R07495, EC 1.1.1.270). Catalysed by 17beta-estradiol 17-dehydrogenase / 3beta-hydroxysteroid 3-dehydrogenase: HSD17B7 (141066246).
(10) 4alpha-Methylzymosterol <=> 4alpha-Carboxy-5alpha-cholesta-8,24-dien-3beta-ol. 4alpha-Methylzymosterol + 6 Ferrocytochrome b5 + 3 Oxygen + 6 H+ <=> 4alpha-Carboxy-5alpha-cholesta-8,24-dien-3beta-ol + 6 Ferricytochrome b5 + 4 H2O (R12403, EC 1.14.18.9). Catalysed by methylsterol monooxygenase: MSMO1.
(11) 4alpha-Carboxy-5alpha-cholesta-8,24-dien-3beta-ol <=> Zymosterone. 4alpha-Carboxy-5alpha-cholesta-8,24-dien-3beta-ol + NADP+ <=> Zymosterone + NADPH + H+ + CO2 (R12404, EC 1.1.1.170). Catalysed by sterol-4alpha-carboxylate 3-dehydrogenase (decarboxylating): NSDHL.
(12) Zymosterone <=> Zymosterol. Zymosterone + NADPH + H+ <=> Zymosterol + NADP+ (R12405, EC 1.1.1.270). Catalysed by 17beta-estradiol 17-dehydrogenase / 3beta-hydroxysteroid 3-dehydrogenase: HSD17B7.
(13) Zymosterol <=> Fecosterol. Reaction R04427. No gene is listed for this step.
(14) Fecosterol => Episterol. Reaction R07497. No gene is listed for this step.
(15) Episterol <=> 5-Dehydroepisterol. Episterol + 2 Ferrocytochrome b5 + Oxygen + 2 H+ <=> 5-Dehydroepisterol + 2 Ferricytochrome b5 + 2 H2O (R07491, EC 1.14.19.20). Catalysed by Delta7-sterol 5-desaturase: SC5D (141097596).
(16) 5-Dehydroepisterol <=> Ergosta-5,7,22,24(28)-tetraen-3beta-ol. Reaction R07506. No gene is listed for this step.
(17) Ergosta-5,7,22,24(28)-tetraen-3beta-ol <=> Ergosterol. Reaction R05641. No gene is listed for this step.
(18) Ergosterol => Vitamin D2. Ergosterol + hn <=> Vitamin D2 (R03677). Non-enzymatic.

Photorespiration (module M00532, partly present)
(1) D-Ribulose 1,5-bisphosphate <=> 2-Phosphoglycolate + 3-Phospho-D-glycerate. Reaction R03140. No gene is listed for this step.
(2) 2-Phosphoglycolate <=> Glycolate. 2-Phosphoglycolate + H2O <=> Glycolate + Orthophosphate (R01334, EC 3.1.3.18). Catalysed by phosphoglycolate phosphatase: PGP (141069575).
(3) Glycolate + Oxygen <=> Glyoxylate + Hydrogen peroxide (R00475, EC 1.1.3.15). Catalysed by (S)-2-hydroxy-acid oxidase: HAO1 (141057315), HAO2 (141091414).
(4) Hydrogen peroxide <=> Oxygen. 2 Hydrogen peroxide <=> Oxygen + 2 H2O (R00009, EC 1.11.1.6). Catalysed by catalase: CAT (141046952).
(5) From the product of step 3: Glyoxylate + L-Glutamate <=> 2-Oxoglutarate + Glycine. Glycine + 2-Oxoglutarate <=> Glyoxylate + L-Glutamate (R00372, EC 2.6.1.44). Catalysed by alanine-glyoxylate transaminase / (R)-3-amino-2-methylpropionate-pyruvate transaminase: AGXT2 (141048397); alanine-glyoxylate transaminase / serine-glyoxylate transaminase / serine-pyruvate transaminase: AGXT (141095287).
* Alternative to step 5: Glyoxylate => Glycine. L-Alanine + Glyoxylate <=> Pyruvate + Glycine (R00369, EC 2.6.1.44). Catalysed by alanine-glyoxylate transaminase / (R)-3-amino-2-methylpropionate-pyruvate transaminase: AGXT2; alanine-glyoxylate transaminase / serine-glyoxylate transaminase / serine-pyruvate transaminase: AGXT.
(6) Glycine <=> L-Serine. 5,10-Methylenetetrahydrofolate + Glycine + H2O <=> Tetrahydrofolate + L-Serine (R00945, EC 2.1.2.1). Catalysed by glycine hydroxymethyltransferase: SHMT1 (141069134), SHMT2 (141091319).
(7) L-Serine + Glyoxylate <=> Hydroxypyruvate + Glycine (R00588, EC 2.6.1.45). Catalysed by alanine-glyoxylate transaminase / serine-glyoxylate transaminase / serine-pyruvate transaminase: AGXT.
(8) Hydroxypyruvate <=> D-Glycerate. Reaction R01388 or R01392. No gene is listed for this step.
(9) D-Glycerate <=> 3-Phospho-D-glycerate. Reaction R01514. No gene is listed for this step.
(10) From the product of step 7: Glycine <=> Ammonia. Glycine + Tetrahydrofolate + NAD+ <=> 5,10-Methylenetetrahydrofolate + Ammonia + CO2 + NADH + H+ (R01221, EC 1.4.1.27). Catalysed by glycine cleavage system P protein (glycine dehydrogenase): GLDC (141086288); dihydrolipoyl dehydrogenase: DLD (141087755); glycine cleavage system T protein (aminomethyltransferase): AMT (141069391); glycine cleavage system H protein: GCSH (141096042).

Ornithine-ammonia cycle (module M00978, partly present)
(1) Ammonia <=> L-Glutamine. ATP + L-Glutamate + Ammonia <=> ADP + Orthophosphate + L-Glutamine (R00253, EC 6.3.1.2). Catalysed by glutamine synthetase: 141046649, GLUL (141085778).
(2) L-Glutamine <=> Carbamoyl phosphate. 2 ATP + L-Glutamine + HCO3- + H2O <=> 2 ADP + Orthophosphate + L-Glutamate + Carbamoyl phosphate (R00575, EC 6.3.5.5). Catalysed by carbamoyl-phosphate synthase / aspartate carbamoyltransferase / dihydroorotase: CAD (141065357).
(3) Carbamoyl phosphate <=> L-Citrulline. Carbamoyl phosphate + L-Ornithine <=> Orthophosphate + L-Citrulline (R01398, EC 2.1.3.3). Catalysed by ornithine carbamoyltransferase: OTC (141080647).
(4) L-Citrulline <=> N-(L-Arginino)succinate. ATP + L-Citrulline + L-Aspartate <=> AMP + Diphosphate + N-(L-Arginino)succinate (R01954, EC 6.3.4.5). Catalysed by argininosuccinate synthase: ASS1 (141059800).
(5) N-(L-Arginino)succinate <=> L-Arginine. N-(L-Arginino)succinate <=> Fumarate + L-Arginine (R01086, EC 4.3.2.1). Catalysed by argininosuccinate lyase: ASL (141069408).
(6) L-Arginine <=> CO2 + Ammonia. Reaction R13308. No gene is listed for this step.

Glyoxylate cycle (module M00012, partly present)
(1) Acetyl-CoA + Oxaloacetate <=> Citrate. Citrate + CoA <=> Acetyl-CoA + H2O + Oxaloacetate (R00351, EC 2.3.3.1). Catalysed by citrate synthase: CS (141076121).
(2) Citrate <=> cis-Aconitate. Citrate <=> cis-Aconitate + H2O (R01325, EC 4.2.1.3). Catalysed by aconitate hydratase: ACO2 (141052256), ACO1 (141055767).
(3) cis-Aconitate <=> Isocitrate. Isocitrate <=> cis-Aconitate + H2O (R01900, EC 4.2.1.3). Catalysed by aconitate hydratase: ACO2, ACO1.
(4) Isocitrate <=> Glyoxylate. Reaction R00479. No gene is listed for this step.
(5) Acetyl-CoA + Glyoxylate => (S)-Malate. Reaction R00472 or R00473 then R10612. No gene is listed for this step.
(6) (S)-Malate <=> Oxaloacetate. (S)-Malate + NAD+ <=> Oxaloacetate + NADH + H+ (R00342, EC 1.1.1.37). Catalysed by malate dehydrogenase: MDH1 (141057936); malate dehydrogenase: MDH2 (141087966).

Further reactions
* Obtusifoliol <=> 4alpha-Methyl-5alpha-ergosta-8,14,24(28)-trien-3beta-ol. Obtusifoliol + 3 [Reduced NADPH---hemoprotein reductase] + 3 Oxygen <=> 4alpha-Methyl-5alpha-ergosta-8,14,24(28)-trien-3beta-ol + Formate + 3 [Oxidized NADPH---hemoprotein reductase] + 4 H2O (R05731, EC 1.14.14.154). Catalysed by sterol 14alpha-demethylase: CYP51A1.
* 4alpha-Methyl-5alpha-ergosta-8,14,24(28)-trien-3beta-ol <=> 4alpha-Methylfecosterol. 4alpha-Methyl-5alpha-ergosta-8,14,24(28)-trien-3beta-ol + NADPH + H+ <=> 4alpha-Methylfecosterol + NADP+ (R07483, EC 1.3.1.70). Catalysed by Delta14-sterol reductase: TM7SF2.
* 4alpha-Methylfecosterol <=> 24-Methylenelophenol (R07484, EC 5.3.3.5). Catalysed by cholestenol Delta-isomerase: EBP (141046688).
* Delta7-Avenasterol <=> 5-Dehydroavenasterol. Delta7-Avenasterol + 2 Ferrocytochrome b5 + Oxygen + 2 H+ <=> 5-Dehydroavenasterol + 2 Ferricytochrome b5 + 2 H2O (R07486, EC 1.14.19.20). Catalysed by Delta7-sterol 5-desaturase: SC5D.
* 5-Dehydroavenasterol <=> Isofucosterol (R07487, EC 1.3.1.21). Catalysed by 7-dehydrocholesterol reductase: DHCR7 (141092308).
* Isofucosterol <=> beta-Sitosterol. Isofucosterol + NADPH + H+ <=> beta-Sitosterol + NADP+ (R07488, EC 1.3.1.-). Catalysed by Delta24-sterol reductase: DHCR24 (141076294).
* 5-Dehydroepisterol <=> 24-Methylenecholesterol (R07492, EC 1.3.1.21). Catalysed by 7-dehydrocholesterol reductase: DHCR7.
* 24-Methylenecholesterol <=> Campesterol. 24-Methylenecholesterol + NADPH + H+ <=> Campesterol + NADP+ (R07493, EC 1.3.1.-). Catalysed by Delta24-sterol reductase: DHCR24.
* OPC8-CoA <=> trans-2-Enoyl-OPC8-CoA. OPC8-CoA + FAD <=> trans-2-Enoyl-OPC8-CoA + FADH2 (R07888, EC 1.3.3.6). Catalysed by acyl-CoA oxidase: ACOX3 (141088464), ACOX1 (141099857).
* 3-Oxo-OPC8-CoA <=> OPC6-CoA. OPC6-CoA + Acetyl-CoA <=> CoA + 3-Oxo-OPC8-CoA (R07891, EC 2.3.1.16). Catalysed by acetyl-CoA acyltransferase 1: ACAA1.
* OPC6-CoA <=> trans-2-Enoyl-OPC6-CoA. OPC6-CoA + FAD <=> trans-2-Enoyl-OPC6-CoA + FADH2 (R07892, EC 1.3.3.6). Catalysed by acyl-CoA oxidase: ACOX3, ACOX1.
* 3-Oxo-OPC6-CoA <=> OPC4-CoA. OPC4-CoA + Acetyl-CoA <=> CoA + 3-Oxo-OPC6-CoA (R07895, EC 2.3.1.16). Catalysed by acetyl-CoA acyltransferase 1: ACAA1.
* OPC4-CoA <=> trans-2-Enoyl-OPC4-CoA. OPC4-CoA + FAD <=> trans-2-Enoyl-OPC4-CoA + FADH2 (R07896, EC 1.3.3.6). Catalysed by acyl-CoA oxidase: ACOX3, ACOX1.
* 3-Oxo-OPC4-CoA <=> (+)-7-Isojasmonic acid CoA. (+)-7-Isojasmonic acid CoA + Acetyl-CoA <=> CoA + 3-Oxo-OPC4-CoA (R07899, EC 2.3.1.16). Catalysed by acetyl-CoA acyltransferase 1: ACAA1.
* 3-Methyl-2-oxobutanoic acid <=> L-Valine. L-Valine + 2-Oxoglutarate <=> 3-Methyl-2-oxobutanoic acid + L-Glutamate (R01214, EC 2.6.1.42). Catalysed by branched-chain amino acid aminotransferase: BCAT1 (141048456), BCAT2 (141085606).
* (S)-3-Methyl-2-oxopentanoic acid <=> L-Isoleucine. L-Isoleucine + 2-Oxoglutarate <=> (S)-3-Methyl-2-oxopentanoic acid + L-Glutamate (R02199, EC 2.6.1.42). Catalysed by branched-chain amino acid aminotransferase: BCAT1, BCAT2.
* L-Glutamate <=> L-Glutamyl-tRNA(Glu). tRNA(Glu) + L-Glutamate + ATP <=> L-Glutamyl-tRNA(Glu) + Diphosphate + AMP (R05578, EC 6.1.1.17). Catalysed by glutamyl-tRNA synthetase: EARS2 (141057053); bifunctional glutamyl/prolyl-tRNA synthetase: 141056887.
* alpha-D-Sedoheptulopyranose 7-phosphate <=> 2-epi-5-epi-Valiolone. alpha-D-Sedoheptulopyranose 7-phosphate <=> 2-epi-5-epi-Valiolone + Orthophosphate (R10937, EC 4.2.3.152). Catalysed by 2-epi-5-epi-valiolone synthase: 141084791.
* Riboflavin <=> FMN. ATP + Riboflavin <=> ADP + FMN (R00549, EC 2.7.1.26). Catalysed by riboflavin kinase: RFK (141048317).
* FMN <=> FAD. ATP + FMN <=> Diphosphate + FAD (R00161, EC 2.7.7.2). Catalysed by FAD synthetase: FLAD1 (141055692).
* 4-Hydroxybenzoate + all-trans-Polyprenyl diphosphate <=> 4-Hydroxy-3-polyprenylbenzoate. all-trans-Polyprenyl diphosphate + 4-Hydroxybenzoate <=> 4-Hydroxy-3-polyprenylbenzoate + Diphosphate (R05000, EC 2.5.1.39). Catalysed by 4-hydroxybenzoate polyprenyltransferase: COQ2 (141046681).
* 2-Methoxy-6-all-trans-polyprenyl-1,4-benzoquinol <=> 5-Methoxy-2-methyl-3-(all-trans-polyprenyl)benzene-1,4-diol. S-Adenosyl-L-methionine + 2-Methoxy-6-all-trans-polyprenyl-1,4-benzoquinol <=> S-Adenosyl-L-homocysteine + 5-Methoxy-2-methyl-3-(all-trans-polyprenyl)benzene-1,4-diol (R09737, EC 2.1.1.201). Catalysed by 2-methoxy-6-polyprenyl-1,4-benzoquinol methylase: COQ5 (141096245).
* D-Fructose 6-phosphate <=> D-Mannose 6-phosphate. D-Mannose 6-phosphate <=> D-Fructose 6-phosphate (R00772, EC 5.3.1.8). Catalysed by mannose-6-phosphate isomerase: MPI (141093065).
* D-Mannose 6-phosphate <=> D-Mannose 1-phosphate (R01818, EC 5.4.2.8). Catalysed by phosphomannomutase: PMM2 (141047632), PMM1 (141052252).
* D-Mannose 1-phosphate <=> GDP-mannose. GTP + D-Mannose 1-phosphate <=> Diphosphate + GDP-mannose (R00885, EC 2.7.7.13). Catalysed by mannose-1-phosphate guanylyltransferase: GMPPA (141049235), GMPPB (141069385).
* L-Methionine <=> S-Adenosyl-L-methionine. Orthophosphate + Diphosphate + S-Adenosyl-L-methionine <=> ATP + L-Methionine + H2O (R00177, EC 2.5.1.6). Catalysed by S-adenosylmethionine synthetase: MAT2B (141074987), 141088654, MAT2A (141100244).
* L-Tryptophan <=> Tryptamine. L-Tryptophan <=> Tryptamine + CO2 (R00685, EC 4.1.1.105, 4.1.1.28). Catalysed by aromatic-L-amino-acid/L-tryptophan decarboxylase: DDC (141052648).
* Amylose <=> Starch (R02110, EC 2.4.1.18). Catalysed by 1,4-alpha-glucan branching enzyme: GBE1 (141097350).
* L-Aspartate <=> beta-Alanine. L-Aspartate <=> beta-Alanine + CO2 (R00489, EC 4.1.1.15). Catalysed by glutamate decarboxylase: GAD1 (141049407), GAD2 (141095633).
* dTDP-glucose <=> dTDP-4-oxo-6-deoxy-D-glucose. dTDP-glucose <=> dTDP-4-oxo-6-deoxy-D-glucose + H2O (R06513, EC 4.2.1.46). Catalysed by dTDP-glucose 4,6-dehydratase: TGDS (141094571).
* Phenylpyruvate <=> L-Phenylalanine. L-Phenylalanine + 2-Oxoglutarate <=> Phenylpyruvate + L-Glutamate (R00694, EC 2.6.1.1, 2.6.1.5). Catalysed by tyrosine aminotransferase: TAT (141097575); aspartate aminotransferase, cytoplasmic: GOT1 (141056131), 141060779; aspartate aminotransferase, mitochondrial: GOT2 (141077423).
* 24-Methylenecholesterol <=> 24-epi-Campesterol. 24-Methylenecholesterol + NADPH + H+ <=> 24-epi-Campesterol + NADP+ (R11096, EC 1.3.1.-). Catalysed by Delta24-sterol reductase: DHCR24.
* trans,trans-Farnesyl diphosphate <=> ditrans,polycis-Polyprenyl diphosphate. trans,trans-Farnesyl diphosphate + n Isopentenyl diphosphate <=> ditrans,polycis-Polyprenyl diphosphate + n Diphosphate (R05556, EC 2.5.1.87). Catalysed by ditrans,polycis-polyprenyl diphosphate synthase: DHDDS (141076317); dehydrodolichyl diphosphate syntase complex subunit NUS1: NUS1 (141089488).
* trans,trans-Farnesyl diphosphate <=> all-trans-Decaprenyl diphosphate. trans,trans-Farnesyl diphosphate + 7 Isopentenyl diphosphate <=> all-trans-Decaprenyl diphosphate + 7 Diphosphate (R09249, EC 2.5.1.91). Catalysed by decaprenyl-diphosphate synthase subunit 1: PDSS1 (141095630); decaprenyl-diphosphate synthase subunit 2: PDSS2 (141089574).
* trans,trans-Farnesyl diphosphate <=> S-Farnesyl protein. trans,trans-Farnesyl diphosphate + Protein-cysteine <=> S-Farnesyl protein + Diphosphate (R09844, EC 2.5.1.58). Catalysed by protein farnesyltransferase subunit beta: FNTB (141058030); protein farnesyltransferase/geranylgeranyltransferase type-1 subunit alpha: FNTA (141047845).
* S-Farnesyl protein <=> Protein C-terminal S-farnesyl-L-cysteine. S-Farnesyl protein + H2O <=> Protein C-terminal S-farnesyl-L-cysteine + Peptide (R09845, EC 3.4.24.84). Catalysed by STE24 endopeptidase: ZMPSTE24 (141086667); intramembrane prenyl-peptidase: RCE1 (141058442).
* Protein C-terminal S-farnesyl-L-cysteine <=> Protein C-terminal S-farnesyl-L-cysteine methyl ester. S-Adenosyl-L-methionine + Protein C-terminal S-farnesyl-L-cysteine <=> S-Adenosyl-L-homocysteine + Protein C-terminal S-farnesyl-L-cysteine methyl ester (R04496, EC 2.1.1.100). Catalysed by protein-S-isoprenylcysteine O-methyltransferase: ICMT (141074208).
* Farnesylcysteine <=> 2-trans,6-trans-Farnesal. Farnesylcysteine + Oxygen + H2O <=> 2-trans,6-trans-Farnesal + L-Cysteine + Hydrogen peroxide (R09562, EC 1.8.3.5, 1.8.3.6). Catalysed by prenylcysteine oxidase / farnesylcysteine lyase: PCYOX1 (141084380).
* Lanosterol <=> 4,4-Dimethyl-5alpha-cholesta-8,14,24-trien-3beta-ol. Lanosterol + 6 Reduced ferredoxin + 6 H+ + 3 Oxygen <=> 4,4-Dimethyl-5alpha-cholesta-8,14,24-trien-3beta-ol + Formate + 6 Oxidized ferredoxin + 4 H2O (R12323, EC 1.14.15.36). Catalysed by sterol 14alpha-demethylase: CYP51A1.
* Zymosterol <=> 5alpha-Cholest-8-en-3beta-ol. Zymosterol + NADPH + H+ <=> 5alpha-Cholest-8-en-3beta-ol + NADP+ (R07498, EC 1.3.1.72). Catalysed by Delta24-sterol reductase: DHCR24.
* Acyl-carrier protein + Malonyl-CoA <=> Malonyl-[acyl-carrier protein]. Malonyl-CoA + Acyl-carrier protein <=> CoA + Malonyl-[acyl-carrier protein] (R01626, EC 2.3.1.39). Catalysed by [acyl-carrier-protein] S-malonyltransferase: MCAT (141083437).
* Acetyl-CoA + Oxaloacetate <=> Citrate. ATP + Citrate + CoA <=> ADP + Orthophosphate + Acetyl-CoA + Oxaloacetate (R00352, EC 2.3.3.8). Catalysed by ATP citrate (pro-S)-lyase: ACLY (141086389).
* Acetyl-CoA <=> Malonyl-CoA. ATP + Acetyl-CoA + HCO3- <=> ADP + Orthophosphate + Malonyl-CoA (R00742, EC 6.4.1.2). Catalysed by acetyl-CoA carboxylase / biotin carboxylase 2: ACACB (141096165); acetyl-CoA carboxylase / biotin carboxylase 1: ACACA (141047456).
* Acetaldehyde <=> Acetate. Acetaldehyde + NAD+ + H2O <=> Acetate + NADH + H+ (R00710, EC 1.2.1.3). Catalysed by aldehyde dehydrogenase (NAD+): 141078926, 141079180, ALDH16A1 (141085549), ALDH3A2 (141087732); aldehyde dehydrogenase family 9 member A1: ALDH9A1 (141066687); aldehyde dehydrogenase family 7 member A1: ALDH7A1 (141061621).
* Acetate <=> Acetyl-CoA. ATP + Acetate + CoA <=> AMP + Diphosphate + Acetyl-CoA (R00235, EC 6.2.1.1). Catalysed by acetyl-CoA synthetase: 141053838, ACSS1 (141063439), ACSS2 (141069660).
* Propanoyl-CoA + Acetyl-CoA <=> 2-Methylacetoacetyl-CoA. Propanoyl-CoA + Acetyl-CoA <=> CoA + 2-Methylacetoacetyl-CoA (R00927, EC 2.3.1.16). Catalysed by acetyl-CoA acyltransferase 2: ACAA2; acetyl-CoA acyltransferase: HADHB; acetyl-CoA acyltransferase 1: ACAA1.
* cis-beta-D-Glucosyl-2-hydroxycinnamate <=> cis-2-Hydroxycinnamate. cis-beta-D-Glucosyl-2-hydroxycinnamate + H2O <=> cis-2-Hydroxycinnamate + D-Glucose (R04998, EC 3.2.1.21). Catalysed by beta-glucosidase: 141075672; beta-glucosidase: 141088549.
* Very-long-chain acyl-CoA + Malonyl-CoA <=> Very-long-chain 3-oxoacyl-CoA. Very-long-chain acyl-CoA + Malonyl-CoA <=> Very-long-chain 3-oxoacyl-CoA + CO2 + CoA (R10825, EC 2.3.1.199). Catalysed by elongation of very long chain fatty acids protein 6: 141072867, ELOVL6 (141086160); elongation of very long chain fatty acids protein 2: ELOVL2 (141082734); elongation of very long chain fatty acids protein 5: ELOVL5 (141100589); elongation of very long chain fatty acids protein 1: ELOVL1 (141048681); elongation of very long chain fatty acids protein 4: 141073458, ELOVL4 (141100918); elongation of very long chain fatty acids protein 7: ELOVL7 (141097188).
* Malonyl-CoA <=> Dodecanoyl-[acyl-carrier protein]. Malonyl-CoA + Acetyl-CoA <=> Dodecanoyl-[acyl-carrier protein] (R11671). Catalysed by [acyl-carrier-protein] S-malonyltransferase: MCAT.
* 4-Hydroxybenzoate + all-trans-Nonaprenyl diphosphate <=> 3-Nonaprenyl-4-hydroxybenzoate. all-trans-Nonaprenyl diphosphate + 4-Hydroxybenzoate <=> Diphosphate + 3-Nonaprenyl-4-hydroxybenzoate (R07273, EC 2.5.1.39). Catalysed by 4-hydroxybenzoate polyprenyltransferase: COQ2.
* (9Z,12Z,15Z)-Octadecatrienoic acid <=> Stearidonic acid. (9Z,12Z,15Z)-Octadecatrienoic acid + Reduced acceptor + Oxygen <=> Stearidonic acid + Acceptor + 2 H2O (R07861, EC 1.14.19.-). Catalysed by acyl-CoA 6-desaturase (Delta-6 desaturase): 141088075.
* L-Aspartate <=> Oxaloacetate. L-Aspartate + 2-Oxoglutarate <=> Oxaloacetate + L-Glutamate (R00355, EC 2.6.1.1). Catalysed by aspartate aminotransferase, cytoplasmic: GOT1, 141060779; aspartate aminotransferase, mitochondrial: GOT2.
* Pyruvate <=> Phosphoenolpyruvate. ATP + Pyruvate <=> ADP + Phosphoenolpyruvate (R00200, EC 2.7.1.40). Catalysed by pyruvate kinase: PKM (141093018); pyruvate kinase isozymes R/L: PKLR (141055665).
* Pyruvate <=> Acetyl-CoA. Pyruvate + CoA + NAD+ <=> Acetyl-CoA + CO2 + NADH + H+ (R00209, EC 1.2.1.104). Catalysed by pyruvate dehydrogenase E1 component subunit alpha: PDHA1 (141080573); pyruvate dehydrogenase E1 component subunit beta: PDHB (141088194); dihydrolipoyl dehydrogenase: DLD; pyruvate dehydrogenase E2 component (dihydrolipoyllysine-residue acetyltransferase): DLAT (141097760).
* Oxaloacetate <=> Phosphoenolpyruvate. GTP + Oxaloacetate <=> GDP + Phosphoenolpyruvate + CO2 (R00431, EC 4.1.1.32). Catalysed by phosphoenolpyruvate carboxykinase (GTP): PCK2 (141089093), PCK1 (141094757).
* Oxaloacetate <=> Phosphoenolpyruvate. ITP + Oxaloacetate <=> IDP + Phosphoenolpyruvate + CO2 (R00726, EC 4.1.1.32). Catalysed by phosphoenolpyruvate carboxykinase (GTP): PCK2, PCK1.
* Sinapyl alcohol <=> Syringyl lignin (R03919, EC 1.11.1.7). Catalysed by peroxiredoxin 6: PRDX6 (141085900).
* 3,4-Dihydroxy-L-phenylalanine <=> Dopamine. 3,4-Dihydroxy-L-phenylalanine <=> Dopamine + CO2 (R02080, EC 4.1.1.28). Catalysed by aromatic-L-amino-acid/L-tryptophan decarboxylase: DDC.
* Dopamine <=> 3,4-Dihydroxyphenylacetaldehyde. Dopamine + H2O + Oxygen <=> 3,4-Dihydroxyphenylacetaldehyde + Ammonia + Hydrogen peroxide (R04300, EC 1.4.3.21, 1.4.3.4). Catalysed by monoamine oxidase: 141080663; primary-amine oxidase: AOC3 (141075529), 141075531.
* L-Tyrosine <=> 3-(4-Hydroxyphenyl)pyruvate. L-Tyrosine + H2O + Oxygen <=> 3-(4-Hydroxyphenyl)pyruvate + Ammonia + Hydrogen peroxide (R00729, EC 1.4.3.2). Catalysed by L-amino-acid oxidase: IL4I1 (141097948).
* L-Tyrosine <=> 3-(4-Hydroxyphenyl)pyruvate. L-Tyrosine + 2-Oxoglutarate <=> 3-(4-Hydroxyphenyl)pyruvate + L-Glutamate (R00734, EC 2.6.1.1, 2.6.1.5). Catalysed by tyrosine aminotransferase: TAT; aspartate aminotransferase, cytoplasmic: GOT1, 141060779; aspartate aminotransferase, mitochondrial: GOT2.
* L-Tyrosine <=> Tyramine. L-Tyrosine <=> Tyramine + CO2 (R00736, EC 4.1.1.28). Catalysed by aromatic-L-amino-acid/L-tryptophan decarboxylase: DDC.
* L-Tyrosine <=> 3,4-Dihydroxy-L-phenylalanine. L-Tyrosine + Tetrahydrobiopterin + Oxygen <=> 3,4-Dihydroxy-L-phenylalanine + 4a-Hydroxytetrahydrobiopterin (R07212, EC 1.14.16.2). Catalysed by tyrosine 3-monooxygenase: TH (141088107).
* Coniferyl alcohol <=> Guaiacyl lignin (R02596, EC 1.11.1.7). Catalysed by peroxiredoxin 6: PRDX6.
* 4-Coumaryl alcohol <=> p-Hydroxyphenyl lignin (R04007, EC 1.11.1.7). Catalysed by peroxiredoxin 6: PRDX6.
* Dimethylallyl diphosphate <=> tRNA containing 6-isopentenyladenosine. Dimethylallyl diphosphate + tRNA adenine <=> Diphosphate + tRNA containing 6-isopentenyladenosine (R01122, EC 2.5.1.75). Catalysed by tRNA dimethylallyltransferase: TRIT1 (141087052).
* Menaquinone <=> Menaquinol. Menaquinone + H+ + NADH <=> Menaquinol + NAD+ (R02964, EC 1.6.5.2). Catalysed by NAD(P)H dehydrogenase (quinone): NQO1 (141097260), 141097278.
* Menaquinol <=> 2,3-Epoxymenaquinone. 2,3-Epoxymenaquinone + Gla protein + H2O <=> Menaquinol + Gla protein precursor + CO2 + Oxygen (R09991, EC 4.1.1.90). Catalysed by vitamin K-dependent gamma-carboxylase: GGCX (141100243).
* Menaquinone <=> 2,3-Epoxymenaquinone. 2,3-Epoxymenaquinone + Dithiothreitol <=> Menaquinone + Oxidized dithiothreitol + H2O (R09992, EC 1.17.4.4). Catalysed by vitamin-K-epoxide reductase (warfarin-sensitive): 141050834, VKORC1L1 (141069406).
* Phylloquinol <=> Phylloquinone. Phylloquinone + NADH + H+ <=> Phylloquinol + NAD+ (R03816, EC 1.6.5.2). Catalysed by NAD(P)H dehydrogenase (quinone): NQO1, 141097278.
* Phylloquinone <=> Vitamin K1 epoxide. Phylloquinone + Oxidized dithiothreitol + H2O <=> Vitamin K1 epoxide + Dithiothreitol (R03511, EC 1.17.4.4). Catalysed by vitamin-K-epoxide reductase (warfarin-sensitive): 141050834, VKORC1L1.
* Phylloquinol <=> Vitamin K1 epoxide. Gla protein + Vitamin K1 epoxide + H2O <=> Gla protein precursor + Phylloquinol + CO2 + Oxygen (R05144, EC 4.1.1.90). Catalysed by vitamin K-dependent gamma-carboxylase: GGCX.
* L-Histidine <=> Histamine. L-Histidine <=> Histamine + CO2 (R01167, EC 4.1.1.22). Catalysed by histidine decarboxylase: HDC (141083949).
* 2-Oxoglutarate <=> Succinyl-CoA. 2-Oxoglutarate + CoA + NAD+ <=> Succinyl-CoA + CO2 + NADH + H+ (R08549, EC 1.2.1.105). Catalysed by 2-oxoglutarate dehydrogenase E1 component: OGDHL (141088676), OGDH (141100287); dihydrolipoyl dehydrogenase: DLD; 2-oxoglutarate dehydrogenase E2 component (dihydrolipoamide succinyltransferase): DLST (141098917).
* L-Glutamate <=> L-Glutamyl 5-phosphate. ATP + L-Glutamate <=> ADP + L-Glutamyl 5-phosphate (R00239, EC 2.7.2.11). Catalysed by delta-1-pyrroline-5-carboxylate synthetase: ALDH18A1 (141056115).
* L-Glutamate <=> N-Acetyl-L-glutamate. Acetyl-CoA + L-Glutamate <=> CoA + N-Acetyl-L-glutamate (R00259, EC 2.3.1.1). Catalysed by N-acetylglutamate synthase: NAGS (141086607).
* Uroporphyrinogen I <=> Coproporphyrinogen I. Uroporphyrinogen I <=> Coproporphyrinogen I + 4 CO2 (R04972, EC 4.1.1.37). Catalysed by uroporphyrinogen decarboxylase: UROD.
* Coproporphyrinogen III <=> Coproporphyrin III. Coproporphyrinogen III + 3 Oxygen <=> Coproporphyrin III + 3 Hydrogen peroxide (R04178, EC 1.3.3.15). Catalysed by protoporphyrinogen/coproporphyrinogen III oxidase: PPOX.
* Heme <=> Heme O. Heme + H2O + trans,trans-Farnesyl diphosphate <=> Heme O + Diphosphate (R07411, EC 2.5.1.141). Catalysed by heme o synthase: COX10 (141071465).
* Heme O <=> Heme A. Heme O + H2O + 2 Acceptor <=> Heme A + 2 Reduced acceptor (R07412, EC 1.17.99.9). Catalysed by heme a synthase: COX15 (141056123).
* 3-Phospho-D-glycerate <=> 3-Phospho-D-glyceroyl phosphate. ATP + 3-Phospho-D-glycerate <=> ADP + 3-Phospho-D-glyceroyl phosphate (R01512, EC 2.7.2.3). Catalysed by phosphoglycerate kinase: 141073628.
* 3-Phospho-D-glycerate <=> 3-Phosphonooxypyruvate. 3-Phospho-D-glycerate + NAD+ <=> 3-Phosphonooxypyruvate + NADH + H+ (R01513, EC 1.1.1.95). Catalysed by D-3-phosphoglycerate dehydrogenase / 2-oxoglutarate reductase: PHGDH (141073144).
* L-Serine <=> Pyruvate. L-Serine <=> Pyruvate + Ammonia (R00220, EC 4.3.1.17, 4.3.1.19). Catalysed by threonine dehydratase: 141088724; L-serine/L-threonine ammonia-lyase: SDS (141096148), SDSL (141096149).
* L-Serine <=> O-Phospho-L-serine. O-Phospho-L-serine + H2O <=> L-Serine + Orthophosphate (R00582, EC 3.1.3.3). Catalysed by phosphoserine phosphatase: PSPH (141069422).
* O-Phospho-L-serine <=> 3-Phosphonooxypyruvate. O-Phospho-L-serine + 2-Oxoglutarate <=> 3-Phosphonooxypyruvate + L-Glutamate (R04173, EC 2.6.1.52). Catalysed by phosphoserine aminotransferase: PSAT1 (141048326).
* L-Serine <=> L-Cysteine. L-Serine + Hydrogen sulfide <=> L-Cysteine + H2O (R00891, EC 4.2.1.22). Catalysed by cystathionine beta-synthase: CBS (141077929).
* L-Serine <=> L-Cystathionine. L-Serine + L-Homocysteine <=> L-Cystathionine + H2O (R01290, EC 4.2.1.22). Catalysed by cystathionine beta-synthase: CBS.
* L-Cystathionine <=> L-Cysteine. L-Cystathionine + H2O <=> L-Cysteine + Ammonia + 2-Oxobutanoate (R01001, EC 4.4.1.1). Catalysed by cystathionine gamma-lyase: CTH (141048781).
* L-Cystathionine <=> L-Homocysteine. L-Cystathionine + H2O <=> L-Homocysteine + Ammonia + Pyruvate (R01286, EC 4.4.1.13). Catalysed by kynurenine---oxoglutarate transaminase / cysteine-S-conjugate beta-lyase / glutamine---phenylpyruvate transaminase: KYAT1 (141046549), KYAT3 (141085879).
* L-Homocysteine <=> L-Methionine. 5-Methyltetrahydrofolate + L-Homocysteine <=> Tetrahydrofolate + L-Methionine (R00946, EC 2.1.1.13). Catalysed by 5-methyltetrahydrofolate--homocysteine methyltransferase: MTR (141063467).
* 2-Oxo-5-methylthiopentanoic acid <=> Homomethionine. 2-Oxo-5-methylthiopentanoic acid + L-Amino acid <=> Homomethionine + 2-Oxo acid (R08622, EC 2.6.1.-). Catalysed by branched-chain amino acid aminotransferase: BCAT1, BCAT2.
* L-Homocysteine <=> L-Methionine. Betaine + L-Homocysteine <=> N,N-Dimethylglycine + L-Methionine (R02821, EC 2.1.1.5). Catalysed by betaine-homocysteine S-methyltransferase: 141097140.
* L-Homocysteine <=> L-Methionine. S-Methyl-L-methionine + L-Homocysteine <=> 2 L-Methionine (R11063, EC 2.1.1.10). Catalysed by homocysteine S-methyltransferase: 141084662.
* D-Glycerate <=> 2-Phospho-D-glycerate. D-Glycerate + ATP <=> 2-Phospho-D-glycerate + ADP (R08572, EC 2.7.1.165). Catalysed by glycerate 2-kinase: GLYCTK (141077477).
* 2-Phospho-D-glycerate <=> Phosphoenolpyruvate. 2-Phospho-D-glycerate <=> Phosphoenolpyruvate + H2O (R00658, EC 4.2.1.11). Catalysed by enolase 1/2/3: 141050284, ENO1 (141097868); enolase 4: ENO4 (141060363).
* 2-Phospho-D-glycerate <=> 3-Phospho-D-glycerate (R01518, EC 5.4.2.11). Catalysed by 2,3-bisphosphoglycerate-dependent phosphoglycerate mutase: PGAM1 (141056167), PGAM2 (141100294); bisphosphoglycerate/phosphoglycerate mutase: BPGM (141083479).
* Ammonia <=> L-Glutamine. L-Glutamine + H2O <=> L-Glutamate + Ammonia (R00256, EC 3.5.1.2, 6.3.5.5). Catalysed by glutaminase: 141067709, GLS2 (141091359); carbamoyl-phosphate synthase / aspartate carbamoyltransferase / dihydroorotase: CAD.
* L-Proline <=> (S)-1-Pyrroline-5-carboxylate. L-Proline + NAD+ <=> (S)-1-Pyrroline-5-carboxylate + NADH + H+ (R01248, EC 1.5.1.2). Catalysed by pyrroline-5-carboxylate reductase: PYCR3 (141091597), PYCR1 (141100031).
* L-Proline <=> (S)-1-Pyrroline-5-carboxylate. L-Proline + NADP+ <=> (S)-1-Pyrroline-5-carboxylate + NADPH + H+ (R01251, EC 1.5.1.2). Catalysed by pyrroline-5-carboxylate reductase: PYCR3, PYCR1.
* L-Proline <=> (S)-1-Pyrroline-5-carboxylate. L-Proline + Quinone <=> (S)-1-Pyrroline-5-carboxylate + Hydroquinone (R01253, EC 1.5.5.2). Catalysed by proline dehydrogenase: PRODH (141096218).
* ATP + Glycerol <=> ADP + sn-Glycerol 3-phosphate (R00847, EC 2.7.1.30). Catalysed by glycerol kinase: GK (141053657).
* ATP + Glycerone <=> ADP + Glycerone phosphate (R01011, EC 2.7.1.29). Catalysed by triose/dihydroxyacetone kinase / FAD-AMP lyase (cyclizing): TKFC (141088050).
* ADP <=> ATP. ATP + H2O <=> ADP + Orthophosphate (R00086, EC 3.6.1.15, 3.6.1.5, 3.6.1.-). Catalysed by adenosinetriphosphatase: ENTPD2 (141059864); apyrase: ENTPD1 (141056117), 141059895, 141059897, ENTPD3 (141084391); nucleoside-triphosphatase: NTPCR (141072890).
* ATP + 1-Acylglycerol <=> ADP + 1-Acyl-sn-glycerol 3-phosphate (R02757, EC 2.7.1.94). Catalysed by acylglycerol kinase: AGK (141083368).
* Links 1-Acylglycerol and Glycerol. 1-Acylglycerol + H2O <=> Glycerol + Fatty acid (R01351, EC 3.1.1.23). Catalysed by acylglycerol lipase: MGLL (141088833); abhydrolase domain-containing protein 16A: ABHD16A (141051874).
* Links Glycerol and D-Glyceraldehyde. Glycerol + NAD+ <=> D-Glyceraldehyde + NADH + H+ (R01036, EC 1.1.1.21). Catalysed by aldehyde reductase: AKR1B1 (141083312).
* Links D-Glyceraldehyde and D-Glycerate. D-Glyceraldehyde + NAD+ + H2O <=> D-Glycerate + NADH + H+ (R01752, EC 1.2.1.3). Catalysed by aldehyde dehydrogenase (NAD+): 141078926, 141079180, ALDH16A1, ALDH3A2; aldehyde dehydrogenase family 9 member A1: ALDH9A1; aldehyde dehydrogenase family 7 member A1: ALDH7A1.
* Links Glycerol and Triacylglycerol. Glycerol + Fatty acid <=> Triacylglycerol (R01350, EC 3.1.1.34). Catalysed by lipoprotein lipase: LPL (141047990).
